Path2Models BMID000000140579: Biosynthesis of ansamycins
Organism: Acidiphilium multivorum (strain DSM 11245 / JCM 8867 / AIU301)
1 reaction and 3 genes.
The model assigns no subsystems; reactions are grouped by the KEGG pathway of their KEGG reaction, so a group may be only a fragment of its pathway. Arrows are two-way because the pipeline did not curate directions.

- sedoheptulose 7-phosphate(2-) + 1-deoxy-1-imino-D-erythrose 4-phosphate <-> 3-amino-3-deoxy-D-fructose 6-phosphate + D-ribose 5-phosphate in the intracellular. sedoheptulose-7-phosphate:D-glyceraldehyde-3-phosphate glycolaldehydetransferase (EC 2.2.1.-, 2.2.1.1), encoded by ACMV_11540 or ACMV_11550 or ACMV_12610. KEGG R06590.

Genes: ACMV_11540, ACMV_11550, ACMV_12610